Terpenoid backbone biosynthesis in Yarrowia lipolytica CLIB122
Subsystem of iYALi4_balanced (jdtibochab/sensitivityAnalysis), a genome-scale metabolic model of Yarrowia lipolytica CLIB122. It holds 31 reactions and 9 genes.

- Farnesyl diphosphate + Isopentenyl diphosphate -> Diphosphate + Geranylgeranyl diphosphate in the lp. cis-prenyltransferase step 01, encoded by YALI0C18799g or YALI0D17556g.
- Isopentenyl diphosphate + Geranylgeranyl diphosphate -> Diphosphate + All trans Pentaprenyl diphosphate in the lp. cis-prenyltransferase step 02, encoded by YALI0C18799g or YALI0D17556g.
- Isopentenyl diphosphate + All trans Pentaprenyl diphosphate -> Diphosphate + All trans Hexaprenyl diphosphate in the lp. cis-prenyltransferase step 03, encoded by YALI0C18799g or YALI0D17556g.
- Isopentenyl diphosphate + All trans Hexaprenyl diphosphate -> Diphosphate + All-trans-Heptaprenyl diphosphate in the lp. cis-prenyltransferase step 04, encoded by YALI0C18799g or YALI0D17556g.
- Isopentenyl diphosphate + All-trans-Heptaprenyl diphosphate -> Diphosphate + All-trans-Octaprenyl diphosphate in the lp. cis-prenyltransferase step 05, encoded by YALI0C18799g or YALI0D17556g.
- Isopentenyl diphosphate + All-trans-Octaprenyl diphosphate -> Diphosphate + nonaprenyl diphosphate in the lp. cis-prenyltransferase step 06, encoded by YALI0C18799g or YALI0D17556g.
- Isopentenyl diphosphate + nonaprenyl diphosphate -> Diphosphate + All trans Decaprenyl diphosphate in the lp. cis-prenyltransferase step 07, encoded by YALI0C18799g or YALI0D17556g.
- Isopentenyl diphosphate + All trans Decaprenyl diphosphate -> Diphosphate + Undecaprenyl diphosphate in the lp. cis-prenyltransferase step 08, encoded by YALI0C18799g or YALI0D17556g.
- Isopentenyl diphosphate + Undecaprenyl diphosphate -> Diphosphate + dodecaprenyl diphosphate in the lp. cis-prenyltransferase step 09, encoded by YALI0C18799g or YALI0D17556g.
- Isopentenyl diphosphate + dodecaprenyl diphosphate -> Diphosphate + tridecaprenyl diphosphate in the lp. cis-prenyltransferase step 10, encoded by YALI0C18799g or YALI0D17556g.
- Isopentenyl diphosphate + tridecaprenyl diphosphate -> Diphosphate + tetradecaprenyl diphosphate in the lp. cis-prenyltransferase step 11, encoded by YALI0C18799g or YALI0D17556g.
- Isopentenyl diphosphate + tetradecaprenyl diphosphate -> Diphosphate + pentadecaprenyl diphosphate in the lp. cis-prenyltransferase step 12, encoded by YALI0C18799g or YALI0D17556g.
- Isopentenyl diphosphate + pentadecaprenyl diphosphate -> Diphosphate + hexadecaprenyl diphosphate in the lp. cis-prenyltransferase step 13, encoded by YALI0C18799g or YALI0D17556g.
- Isopentenyl diphosphate + hexadecaprenyl diphosphate <-> Diphosphate + heptadecaprenyl diphosphate in the lp. cis-prenyltransferase step 14, encoded by YALI0C18799g or YALI0D17556g.
- Isopentenyl diphosphate + heptadecaprenyl diphosphate <-> Diphosphate + octadecaprenyl diphosphate in the lp. cis-prenyltransferase step 15, encoded by YALI0C18799g or YALI0D17556g.
- Isopentenyl diphosphate + octadecaprenyl diphosphate -> Diphosphate + nonadecaprenyl diphosphate in the lp. cis-prenyltransferase step 16, encoded by YALI0C18799g or YALI0D17556g.
- Isopentenyl diphosphate + nonadecaprenyl diphosphate -> Diphosphate + icosaprenyl diphosphate in the lp. cis-prenyltransferase step 17, encoded by YALI0C18799g or YALI0D17556g.
- Isopentenyl diphosphate + icosaprenyl diphosphate -> Diphosphate + henicosaprenyl diphosphate in the lp. cis-prenyltransferase step 18, encoded by YALI0C18799g or YALI0D17556g.
- Isopentenyl diphosphate + henicosaprenyl diphosphate -> Diphosphate + docosaprenyl diphosphate in the lp. cis-prenyltransferase step 19, encoded by YALI0C18799g or YALI0D17556g.
- 2 H+ + 2 NADPH + Hydroxymethylglutaryl CoA -> 2 NADP+ + CoA + R Mevalonate in the cytosol. hydroxymethylglutaryl CoA reductase, encoded by YALI0E04807g.
- ATP + R Mevalonate -> H+ + ADP + R 5 Phosphomevalonate in the cytosol. mevalonate kinase (atp), encoded by YALI0B16038g.
- ATP + R 5 Phosphomevalonate -> ADP + R 5 Diphosphomevalonate in the cytosol. phosphomevalonate kinase, encoded by YALI0E06193g.
- ATP + R 5 Diphosphomevalonate -> Phosphate + CO2 + ADP + Isopentenyl diphosphate in the cytosol. mevalonate pyrophoshate decarboxylase, encoded by YALI0F05632g.
- Isopentenyl diphosphate + Dimethylallyl diphosphate -> Diphosphate + Geranyl diphosphate in the cytosol. dimethylallyltranstransferase, encoded by YALI0E05753g.
- Isopentenyl diphosphate + Geranyl diphosphate -> Diphosphate + Farnesyl diphosphate in the cytosol. geranyltranstransferase, encoded by YALI0E05753g.
- Isopentenyl diphosphate + Farnesyl diphosphate -> Diphosphate + Geranylgeranyl diphosphate in the cytosol. farnesyltranstransferase, encoded by YALI0D17050g.
- Isopentenyl diphosphate + Geranylgeranyl diphosphate -> Diphosphate + All trans Pentaprenyl diphosphate in the cytosol. geranylgeranyltranstransferase, no gene assigned.
- Isopentenyl diphosphate <-> Dimethylallyl diphosphate in the cytosol. isopentenyl-diphosphate D-isomerase, encoded by YALI0F04015g.
- CTP + R Mevalonate -> H+ + CDP + R 5 Phosphomevalonate in the cytosol. mevalonate kinase (ctp), encoded by YALI0B16038g.
- GTP + R Mevalonate -> H+ + GDP + R 5 Phosphomevalonate in the cytosol. mevalonate kinase (gtp), encoded by YALI0B16038g.
- UTP + R Mevalonate -> H+ + UDP + R 5 Phosphomevalonate in the cytosol. mevalonate kinase (UTP), encoded by YALI0B16038g.